N-GLYCAN BIOSYNTHESIS in an organism or community that the file does not name
Subsystem of iCHO2101 (LewisLabUCSD/iCHO3K), a genome-scale metabolic model of an organism or community that the file does not name. It holds 78 reactions and 33 genes.

1. dehydrodolichyl diphosphate synthase 1
   16 Isopentenyl diphosphate + Farnesyl diphosphate => 16 Diphosphate(3-) + Dehydrodolichol diphosphate  (cytosol)
   Genes: 100767025

2. Dolichol kinase, EC 2.7.1.108
   Dolichol + CTP => H+ + dolichyl phosphate(2-) + CDP  (cytosol)
   Genes: 100768385

3. Dolichyl-phosphate D-mannosyltransferase (liver)
   GDP-alpha-D-mannose(2-) + dolichyl phosphate(2-) => GDP + Dolichyl phosphate D-mannose  (cytosol)
   Genes: 100689451 and 100689294 and 100689420

4. decaprenyl-diphosphate synthase, EC 2.5.1.91
   7 Isopentenyl diphosphate + Farnesyl diphosphate => 7 Diphosphate(3-) + all trans Decaprenyl diphosphate  (cytosol)
   Genes: (100772754) and (100768592)

5. F6T2g
   (N-acetyl-D-glucosaminyl-(alpha-D-mannosyl)4-beta-D-mannosyl-diacetylchitobiosyl)-L-asparagine (protein) + GDP-L-fucose(2-) => H+ + Fnm4masn + GDP  (Golgi apparatus)
   Genes: 100751648

6. M1316M2g
   H2O + Fnm4masn => Fnm2masn + 2 D-Mannose  (Golgi apparatus)
   Genes: 100757006

7. M16NT1g
   UDP-N-acetyl-alpha-D-glucosamine(2-) + Fnm2masn => H+ + UDP + N4-{N-Acetyl-beta-D-glucosaminyl-(1,2)-alpha-D-mannosyl-(1,3)-[N-acetyl-beta-D-glucosaminyl-(1,2)-alpha-D-mannosyl-(1,6)]-beta-D-mannosyl-(1,4)-N-acetyl-beta-D-glucosaminyl-(1,4)-[alpha-L-fucosyl-(1,6)]-N-acetyl-beta-D-glucosaminyl}asparagine  (Golgi apparatus)
   Genes: 100753385

8. M13N4T1g
   UDP-N-acetyl-alpha-D-glucosamine(2-) + N4-{N-Acetyl-beta-D-glucosaminyl-(1,2)-alpha-D-mannosyl-(1,3)-[N-acetyl-beta-D-glucosaminyl-(1,2)-alpha-D-mannosyl-(1,6)]-beta-D-mannosyl-(1,4)-N-acetyl-beta-D-glucosaminyl-(1,4)-[alpha-L-fucosyl-(1,6)]-N-acetyl-beta-D-glucosaminyl}asparagine => H+ + UDP + Fn3m2masn  (Golgi apparatus)
   Genes: (100768637) or (100766200)

9. G14N4g
   3 UDP-D-galactose(2-) + Fn3m2masn => 3 H+ + 3 UDP + L3fn3m2masn  (Golgi apparatus)
   Genes: (100689347) or (100689430) or (100689434) or (100689346) or (100689435) or (100689438)

10. M13N14N3T2g
   UDP-N-acetyl-alpha-D-glucosamine(2-) + L3fn3m2masn => H+ + UDP + Nl3fn3m2masn  (Golgi apparatus)
   Genes: (100773213) or (100769077) or (100768656) or (100760456) or (100766691)

11. G14N9g
   UDP-D-galactose(2-) + Nl3fn3m2masn => H+ + UDP + Lnl3fn3m2masn  (Golgi apparatus)
   Genes: (100689347) or (100689430) or (100689434) or (100689346) or (100689435) or (100689438)

12. S23TN10g
   3 CMP-N-acetyl-beta-neuraminate(2-) + Lnl3fn3m2masn => 3 H+ + 3 CMP + S3lnl3fn3m2masn  (Golgi apparatus)
   Genes: (100754088) or (100767717) or (100689187) or (100689440)

13. S23TN5g
   3 CMP-N-acetyl-beta-neuraminate(2-) + L3fn3m2masn => 3 H+ + 3 CMP + S3l3fn3m2masn  (Golgi apparatus)
   Genes: (100754088) or (100767717) or (100689187) or (100689440)

14. M16N6T1g
   UDP-N-acetyl-alpha-D-glucosamine(2-) + Fn3m2masn => H+ + UDP + Fn4m2masn  (Golgi apparatus)
   Genes: 100760162

15. G14N6g
   4 UDP-D-galactose(2-) + Fn4m2masn => 4 H+ + 4 UDP + L4fn4m2masn  (Golgi apparatus)
   Genes: (100689347) or (100689430) or (100689434) or (100689346) or (100689435) or (100689438)

16. M13N14N3T4g
   UDP-N-acetyl-alpha-D-glucosamine(2-) + L4fn4m2masn => H+ + UDP + Nbl4fn4m2masn  (Golgi apparatus)
   Genes: (100773213) or (100769077) or (100768656) or (100760456) or (100766691)

17. G14N14g
   UDP-D-galactose(2-) + Nbl4fn4m2masn => H+ + UDP + Lnbl4fn4m2masn  (Golgi apparatus)
   Genes: (100689347) or (100689430) or (100689434) or (100689346) or (100689435) or (100689438)

18. S23TN15g
   4 CMP-N-acetyl-beta-neuraminate(2-) + Lnbl4fn4m2masn => 4 H+ + 4 CMP + S4lnbl4fn4m2masn  (Golgi apparatus)
   Genes: (100754088) or (100767717) or (100689187) or (100689440)

19. M1613N1614N3T2g
   2 UDP-N-acetyl-alpha-D-glucosamine(2-) + L4fn4m2masn => 2 H+ + 2 UDP + N2bdl4fn4m2masn  (Golgi apparatus)
   Genes: (100773213) or (100769077) or (100768656) or (100760456) or (100766691)

20. G14N18g
   2 UDP-D-galactose(2-) + N2bdl4fn4m2masn => 2 H+ + 2 UDP + L2n2bdl4fn4m2masn  (Golgi apparatus)
   Genes: (100689347) or (100689430) or (100689434) or (100689346) or (100689435) or (100689438)

21. S23TN19g
   4 CMP-N-acetyl-beta-neuraminate(2-) + L2n2bdl4fn4m2masn => 4 H+ + 4 CMP + S4l2n2bdl4fn4m2masn  (Golgi apparatus)
   Genes: (100754088) or (100767717) or (100689187) or (100689440)

22. M1613N3xN3T2g
   3 UDP-N-acetyl-alpha-D-glucosamine(2-) + L4fn4m2masn => 3 H+ + 3 UDP + N3l4fn4m2masn  (Golgi apparatus)
   Genes: (100773213) or (100769077) or (100768656) or (100760456) or (100766691)

23. G14N20g
   3 UDP-D-galactose(2-) + N3l4fn4m2masn => 3 H+ + 3 UDP + L3n3l4fn4m2masn  (Golgi apparatus)
   Genes: (100689347) or (100689430) or (100689434) or (100689346) or (100689435) or (100689438)

24. S23TN21g
   4 CMP-N-acetyl-beta-neuraminate(2-) + L3n3l4fn4m2masn => 4 H+ + 4 CMP + S4l3n3l4fn4m2masn  (Golgi apparatus)
   Genes: (100754088) or (100767717) or (100689187) or (100689440)

25. M16N1216N3T2g
   2 UDP-N-acetyl-alpha-D-glucosamine(2-) + L4fn4m2masn => 2 H+ + 2 UDP + N2cdl4fn4m2masn  (Golgi apparatus)
   Genes: (100773213) or (100769077) or (100768656) or (100760456) or (100766691)

26. G14N16g
   2 UDP-D-galactose(2-) + N2cdl4fn4m2masn => 2 H+ + 2 UDP + L2n2cdl4fn4m2masn  (Golgi apparatus)
   Genes: (100689347) or (100689430) or (100689434) or (100689346) or (100689435) or (100689438)

27. S23TN17g
   4 CMP-N-acetyl-beta-neuraminate(2-) + L2n2cdl4fn4m2masn => 4 H+ + 4 CMP + S4l2n2cdl4fn4m2masn  (Golgi apparatus)
   Genes: (100754088) or (100767717) or (100689187) or (100689440)

28. M16N12N3T2g
   UDP-N-acetyl-alpha-D-glucosamine(2-) + L4fn4m2masn => H+ + UDP + Ncl4fn4m2masn  (Golgi apparatus)
   Genes: (100773213) or (100769077) or (100768656) or (100760456) or (100766691)

29. G14N12g
   UDP-D-galactose(2-) + Ncl4fn4m2masn => H+ + UDP + Lncl4fn4m2masn  (Golgi apparatus)
   Genes: (100689347) or (100689430) or (100689434) or (100689346) or (100689435) or (100689438)

30. S23TN13g
   4 CMP-N-acetyl-beta-neuraminate(2-) + Lncl4fn4m2masn => 4 H+ + 4 CMP + S4lncl4fn4m2masn  (Golgi apparatus)
   Genes: (100754088) or (100767717) or (100689187) or (100689440)

31. M16N16N3T2g
   UDP-N-acetyl-alpha-D-glucosamine(2-) + L4fn4m2masn => H+ + UDP + Ndl4fn4m2masn  (Golgi apparatus)
   Genes: (100773213) or (100769077) or (100768656) or (100760456) or (100766691)

32. G14N10g
   UDP-D-galactose(2-) + Ndl4fn4m2masn => H+ + UDP + Lndl4fn4m2masn  (Golgi apparatus)
   Genes: (100689347) or (100689430) or (100689434) or (100689346) or (100689435) or (100689438)

33. S23TN11g
   4 CMP-N-acetyl-beta-neuraminate(2-) + Lndl4fn4m2masn => 4 H+ + 4 CMP + S4lndl4fn4m2masn  (Golgi apparatus)
   Genes: (100754088) or (100767717) or (100689187) or (100689440)

34. S23TN7g
   4 CMP-N-acetyl-beta-neuraminate(2-) + L4fn4m2masn => 4 H+ + 4 CMP + S4l4fn4m2masn  (Golgi apparatus)
   Genes: (100754088) or (100767717) or (100689187) or (100689440)

35. M16N6T3g
   UDP-N-acetyl-alpha-D-glucosamine(2-) + N4-{N-Acetyl-beta-D-glucosaminyl-(1,2)-alpha-D-mannosyl-(1,3)-[N-acetyl-beta-D-glucosaminyl-(1,2)-alpha-D-mannosyl-(1,6)]-beta-D-mannosyl-(1,4)-N-acetyl-beta-D-glucosaminyl-(1,4)-[alpha-L-fucosyl-(1,6)]-N-acetyl-beta-D-glucosaminyl}asparagine => H+ + UDP + Fn3rm2masn  (Golgi apparatus)
   Genes: 100760162

36. G14N5g
   3 UDP-D-galactose(2-) + Fn3rm2masn => 3 H+ + 3 UDP + L3fn3rm2masn  (Golgi apparatus)
   Genes: (100689347) or (100689430) or (100689434) or (100689346) or (100689435) or (100689438)

37. S23TN6g
   3 CMP-N-acetyl-beta-neuraminate(2-) + L3fn3rm2masn => 3 H+ + 3 CMP + S3l3fn3rm2masn  (Golgi apparatus)
   Genes: (100754088) or (100767717) or (100689187) or (100689440)

38. M13N4T3g
   UDP-N-acetyl-alpha-D-glucosamine(2-) + Fn3rm2masn => H+ + UDP + Fn4m2masn  (Golgi apparatus)
   Genes: (100768637) or (100766200)

39. F6T3g
   GDP-L-fucose(2-) + (N-acetyl-D-glucosaminyl-(alpha-D-mannosyl)2-beta-D-mannosyl-diacetylchitobiosyl)-L-asparagine (protein) => H+ + GDP + Fnm2masn  (Golgi apparatus)
   Genes: 100751648

40. F6T4g
   ((N-acetyl-D-glucosaminyl)3-(alpha-D-mannosyl)2-beta-D-mannosyl-diacetylchitobiosyl)-L-asparagine (protein) + GDP-L-fucose(2-) => H+ + GDP + Fn3m2masn  (Golgi apparatus)
   Genes: 100751648

41. Glycolipid 1,2-alpha-D-mannosyltransferase
   GDP-alpha-D-mannose(2-) + (alpha-D-mannosyl)2-beta-D-mannosyl-diacetylchitobiosyldiphosphodolichol => H+ + GDP + (alpha-D-mannosyl)3-beta-D-mannosyl-diacetylchitodiphosphodolichol  (cytosol)
   Genes: 100771009

42. Glycolipid 1,2-alpha-D-mannosyltransferase
   GDP-alpha-D-mannose(2-) + (alpha-D-mannosyl)3-beta-D-mannosyl-diacetylchitodiphosphodolichol => H+ + GDP + (alpha-D-Mannosyl)4-beta-D-mannosyl-diacetylchitobiosyldiphosphodolichol  (cytosol)
   Genes: 100771009

43. Glycolipid 1,3-alpha-D-mannosyltransferase (liver)
   GDP-alpha-D-mannose(2-) + beta-D-Mannosyldiacetylchitobiosyldiphosphodolichol => H+ + GDP + alpha-D-mannosyl-beta-D-mannosyl-diacylchitobiosyldiphosphodolichol  (cytosol)
   Genes: 100768412

44. G14N1g
   ((N-acetyl-D-glucosaminyl)2-(alpha-D-mannosyl)2-beta-D-mannosyl-diacetylchitobiosyl)-L-asparagine (protein) + 2 UDP-D-galactose(2-) => 2 H+ + 2 UDP + de-Fuc form of PA6  (Golgi apparatus)
   Genes: (100689347) or (100689430) or (100689434) or (100689346) or (100689435) or (100689438)

45. S23TN2g
   2 CMP-N-acetyl-beta-neuraminate(2-) + de-Fuc form of PA6 => 2 H+ + 2 CMP + de-Fuc form of PA6  (Golgi apparatus)
   Genes: (100754088) or (100767717) or (100689187) or (100689440)

46. G14N2g
   ((N-acetyl-D-glucosaminyl)3-(alpha-D-mannosyl)2-beta-D-mannosyl-diacetylchitobiosyl)-L-asparagine (protein) + 3 UDP-D-galactose(2-) => 3 H+ + 3 UDP + L3n3m2masn  (Golgi apparatus)
   Genes: (100689347) or (100689430) or (100689434) or (100689346) or (100689435) or (100689438)

47. M13N14N3T1g
   UDP-N-acetyl-alpha-D-glucosamine(2-) + L3n3m2masn => H+ + UDP + Nl3n3m2masn  (Golgi apparatus)
   Genes: (100773213) or (100769077) or (100768656) or (100760456) or (100766691)

48. G14N7g
   UDP-D-galactose(2-) + Nl3n3m2masn => H+ + UDP + Lnl3n3m2masn  (Golgi apparatus)
   Genes: (100689347) or (100689430) or (100689434) or (100689346) or (100689435) or (100689438)

49. S23TN8g
   3 CMP-N-acetyl-beta-neuraminate(2-) + Lnl3n3m2masn => 3 H+ + 3 CMP + S3lnl3n3m2masn  (Golgi apparatus)
   Genes: (100754088) or (100767717) or (100689187) or (100689440)

50. S23TN3g
   3 CMP-N-acetyl-beta-neuraminate(2-) + L3n3m2masn => 3 H+ + 3 CMP + S3l3n3m2masn  (Golgi apparatus)
   Genes: (100754088) or (100767717) or (100689187) or (100689440)

51. UDP-GlcNAc:N-acetyl-D-glucosaminyl diphosphodolichol N-acetyl-D-glucosaminyltransferase
   N-Acetyl-D-glucosaminyldiphosphodolichol + UDP-N-acetyl-alpha-D-glucosamine(2-) => H+ + N,N-Diacetylchitobiosyldiphosphodolichol + UDP  (cytosol)
   Genes: (100773644) and (100754023)

52. M16N6T2g
   ((N-acetyl-D-glucosaminyl)2-(alpha-D-mannosyl)2-beta-D-mannosyl-diacetylchitobiosyl)-L-asparagine (protein) + UDP-N-acetyl-alpha-D-glucosamine(2-) => H+ + UDP + N3rm2masn  (Golgi apparatus)
   Genes: 100760162

53. F6T6g
   GDP-L-fucose(2-) + N3rm2masn => H+ + GDP + Fn3rm2masn  (Golgi apparatus)
   Genes: 100751648

54. G14N3g
   3 UDP-D-galactose(2-) + N3rm2masn => 3 H+ + 3 UDP + L3n3rm2masn  (Golgi apparatus)
   Genes: (100689347) or (100689430) or (100689434) or (100689346) or (100689435) or (100689438)

55. S23TN4g
   3 CMP-N-acetyl-beta-neuraminate(2-) + L3n3rm2masn => 3 H+ + 3 CMP + S3l3n3rm2masn  (Golgi apparatus)
   Genes: (100754088) or (100767717) or (100689187) or (100689440)

56. M13N4T2g
   UDP-N-acetyl-alpha-D-glucosamine(2-) + N3rm2masn => H+ + UDP + ((N-acetyl-D-glucosaminyl)4-(alpha-D-mannosyl)2-beta-D-mannosyl-diacetylchitobiosyl)-L-asparagine (protein)  (Golgi apparatus)
   Genes: (100768637) or (100766200)

57. F6T5g
   ((N-acetyl-D-glucosaminyl)4-(alpha-D-mannosyl)2-beta-D-mannosyl-diacetylchitobiosyl)-L-asparagine (protein) + GDP-L-fucose(2-) => H+ + GDP + Fn4m2masn  (Golgi apparatus)
   Genes: 100751648

58. G14N8g
   ((N-acetyl-D-glucosaminyl)4-(alpha-D-mannosyl)2-beta-D-mannosyl-diacetylchitobiosyl)-L-asparagine (protein) + 4 UDP-D-galactose(2-) => 4 H+ + 4 UDP + L4n4m2masn  (Golgi apparatus)
   Genes: (100689347) or (100689430) or (100689434) or (100689346) or (100689435) or (100689438)

59. M13N14N3T3g
   UDP-N-acetyl-alpha-D-glucosamine(2-) + L4n4m2masn => H+ + UDP + Nbl4n4m2masn  (Golgi apparatus)
   Genes: (100773213) or (100769077) or (100768656) or (100760456) or (100766691)

60. G14N15g
   UDP-D-galactose(2-) + Nbl4n4m2masn => H+ + UDP + Lnbl4n4m2masn  (Golgi apparatus)
   Genes: (100689347) or (100689430) or (100689434) or (100689346) or (100689435) or (100689438)

61. S23TN16g
   4 CMP-N-acetyl-beta-neuraminate(2-) + Lnbl4n4m2masn => 4 H+ + 4 CMP + S4lnbl4n4m2masn  (Golgi apparatus)
   Genes: (100754088) or (100767717) or (100689187) or (100689440)

62. M1613N1614N3T1g
   2 UDP-N-acetyl-alpha-D-glucosamine(2-) + L4n4m2masn => 2 H+ + 2 UDP + N2bdl4n4m2masn  (Golgi apparatus)
   Genes: (100773213) or (100769077) or (100768656) or (100760456) or (100766691)

63. G14N19g
   2 UDP-D-galactose(2-) + N2bdl4n4m2masn => 2 H+ + 2 UDP + L2n2bdl4n4m2masn  (Golgi apparatus)
   Genes: (100689347) or (100689430) or (100689434) or (100689346) or (100689435) or (100689438)

64. S23TN20g
   4 CMP-N-acetyl-beta-neuraminate(2-) + L2n2bdl4n4m2masn => 4 H+ + 4 CMP + S4l2n2bdl4n4m2masn  (Golgi apparatus)
   Genes: (100754088) or (100767717) or (100689187) or (100689440)

65. M1613N3xN3T1g
   3 UDP-N-acetyl-alpha-D-glucosamine(2-) + L4n4m2masn => 3 H+ + 3 UDP + N3l4n4m2masn  (Golgi apparatus)
   Genes: (100773213) or (100769077) or (100768656) or (100760456) or (100766691)

66. G14N21g
   3 UDP-D-galactose(2-) + N3l4n4m2masn => 3 H+ + 3 UDP + L3n3l4n4m2masn  (Golgi apparatus)
   Genes: (100689347) or (100689430) or (100689434) or (100689346) or (100689435) or (100689438)

67. S23TN22g
   4 CMP-N-acetyl-beta-neuraminate(2-) + L3n3l4n4m2masn => 4 H+ + 4 CMP + S4l3n3l4n4m2masn  (Golgi apparatus)
   Genes: (100754088) or (100767717) or (100689187) or (100689440)

68. M16N1216N3T1g
   2 UDP-N-acetyl-alpha-D-glucosamine(2-) + L4n4m2masn => 2 H+ + 2 UDP + N2cdl4n4m2masn  (Golgi apparatus)
   Genes: (100773213) or (100769077) or (100768656) or (100760456) or (100766691)

69. G14N17g
   2 UDP-D-galactose(2-) + N2cdl4n4m2masn => 2 H+ + 2 UDP + L2n2cdl4n4m2masn  (Golgi apparatus)
   Genes: (100689347) or (100689430) or (100689434) or (100689346) or (100689435) or (100689438)

70. S23TN18g
   4 CMP-N-acetyl-beta-neuraminate(2-) + L2n2cdl4n4m2masn => 4 H+ + 4 CMP + S4l2n2cdl4n4m2masn  (Golgi apparatus)
   Genes: (100754088) or (100767717) or (100689187) or (100689440)

71. M16N12N3T1g
   UDP-N-acetyl-alpha-D-glucosamine(2-) + L4n4m2masn => H+ + UDP + Ncl4n4m2masn  (Golgi apparatus)
   Genes: (100773213) or (100769077) or (100768656) or (100760456) or (100766691)

72. G14N13g
   UDP-D-galactose(2-) + Ncl4n4m2masn => H+ + UDP + Lncl4n4m2masn  (Golgi apparatus)
   Genes: (100689347) or (100689430) or (100689434) or (100689346) or (100689435) or (100689438)

73. S23TN14g
   4 CMP-N-acetyl-beta-neuraminate(2-) + Lncl4n4m2masn => 4 H+ + 4 CMP + S4lncl4n4m2masn  (Golgi apparatus)
   Genes: (100754088) or (100767717) or (100689187) or (100689440)

74. M16N16N3T1g
   UDP-N-acetyl-alpha-D-glucosamine(2-) + L4n4m2masn => H+ + UDP + Ndl4n4m2masn  (Golgi apparatus)
   Genes: (100773213) or (100769077) or (100768656) or (100760456) or (100766691)

75. G14N11g
   UDP-D-galactose(2-) + Ndl4n4m2masn => H+ + UDP + Lndl4n4m2masn  (Golgi apparatus)
   Genes: (100689347) or (100689430) or (100689434) or (100689346) or (100689435) or (100689438)

76. S23TN12g
   4 CMP-N-acetyl-beta-neuraminate(2-) + Lndl4n4m2masn => 4 H+ + 4 CMP + S4lndl4n4m2masn  (Golgi apparatus)
   Genes: (100754088) or (100767717) or (100689187) or (100689440)

77. S23TN9g
   4 CMP-N-acetyl-beta-neuraminate(2-) + L4n4m2masn => 4 H+ + 4 CMP + S4l4n4m2masn  (Golgi apparatus)
   Genes: (100754088) or (100767717) or (100689187) or (100689440)

78. BiGGRxn26
   Ammonium + ATP(4-) + Undecaprenyl-diphospho-N-acetylmuramoyl-(N-acetylglucosamine)-L-alanyl-gamma-D-glutamyl-L-lysyl-D-alanyl-D-alanine <=> H+ + ADP(3-) + phosphate + Undecaprenyl-diphospho-N-acetylmuramoyl-(N-acetylglucosamine)-L-alanyl-D-isoglutaminyl-L-lysyl-D-alanyl-D-alanine  (cytosol)
   Genes: 100689337